AGORA2 Bacteroides stercoris ATCC 43183: Drug metabolism
Organism: Bacteroides stercoris ATCC 43183
10 reactions and 4 genes.

1. Glycerone Phosphate Phosphohydrolase (Fostamatinib), periplasmatic
   O2 [periplasm] + R788 (Fostamatinib) [periplasm] → Carbon dioxide [periplasm] + proton [cytosol] + hydrogenphosphate [cytosol] + R406 [periplasm]

2. Chloramphenicol Microbiota nitroreduction
   Chloramphenicol + proton + Nicotinamide adenine dinucleotide phosphate - reduced ⇌ Water + Nicotinamide adenine dinucleotide phosphate + Nitrosochloramphenicol  (cytosol)
   Genes: 449673.7.1941.peg or 449673.7.971.peg

3. Clonazepam Microbiota nitroreduction
   Clonazepam + 3 proton + 3 Nicotinamide adenine dinucleotide phosphate - reduced ⇌ 7-Aminoclonazepam + 2 Water + 3 Nicotinamide adenine dinucleotide phosphate  (cytosol)
   Genes: 449673.7.1941.peg or 449673.7.971.peg

4. Cytidine Deaminase (Gemcitabine)
   Gemcitabine + Water + proton → 2,2-Difluorodeoxyuridine + Ammonium  (cytosol)
   Genes: 449673.7.711.peg

5. B-Galactosidase (Lactulose), Extracellular, periplasmatic
   Water + Lactulose → D-Fructose + D-Galactose  (periplasm)

6. H+/K+ Gastric/Non-Gastric P-ATPase And ABC ATPase, periplasmatic, EC 3.6.3.10, 3.6.3.12
   ATP [cytosol] + Water [cytosol] + potassium [periplasm] → ADP [cytosol] + proton [periplasm] + potassium [cytosol] + hydrogenphosphate [cytosol]

7. Beta-2-1 fructan degradation, extracellular, periplasmatic
   4 Water + Kestopentaose (4 fru, 1 glc inulin-type fructo-oligosaccharide) → 4 D-Fructose + D-glucose  (periplasm)

8. Nitrazepam Microbiota nitroreduction
   3 proton + 3 Nicotinamide adenine dinucleotide phosphate - reduced + Nitrazepam, Benzalin, Neozepam ⇌ 7-Amino Nitrozepam + 2 Water + 3 Nicotinamide adenine dinucleotide phosphate  (cytosol)
   Genes: 449673.7.1941.peg or 449673.7.971.peg

9. Pyrimidine-Nucleoside Phosphorylase (Brivudine)
   2 Brivudine + O2 + 2 hydrogenphosphate → 2 (E)-5-(2-Bromovinyl)Uracil + 2 alpha-D-Ribose 1-phosphate  (cytosol)
   Genes: 449673.7.237_17.peg

10. Pyrimidine-Nucleoside Phosphorylase (Sorivudine)
   hydrogenphosphate + Sorivudine → (E)-5-(2-Bromovinyl)Uracil + alpha-D-Ribose 1-phosphate  (cytosol)
   Genes: 449673.7.237_17.peg